Pathway: Metabolic pathways - Cobetia marina (part 2 of 8)
KEGG pathway cmai01100
Organism: Cobetia marina (Prokaryotes > Bacteria > other Gammaproteobacteria > Cobetia)
The steps and any description are KEGG's general ones. This genome's genes are matched to them by orthology.

## De novo purine biosynthesis, PRPP + glutamine => IMP (module M00048, complete in this genome)
1) 5-Phospho-alpha-D-ribose 1-diphosphate + L-Glutamine <=> 5-Phosphoribosylamine. 5-Phosphoribosylamine + Diphosphate + L-Glutamate <=> L-Glutamine + 5-Phospho-alpha-D-ribose 1-diphosphate + H2O (R01072, EC 2.4.2.14). Catalysed by amidophosphoribosyltransferase: BFX80_12045.
2) 5-Phosphoribosylamine <=> 5'-Phosphoribosylglycinamide. ATP + 5-Phosphoribosylamine + Glycine <=> ADP + Orthophosphate + 5'-Phosphoribosylglycinamide (R04144, EC 6.3.4.13). Catalysed by phosphoribosylamine---glycine ligase: BFX80_15485.
3) 5'-Phosphoribosylglycinamide <=> 5'-Phosphoribosyl-N-formylglycinamide. 10-Formyltetrahydrofolate + 5'-Phosphoribosylglycinamide <=> Tetrahydrofolate + 5'-Phosphoribosyl-N-formylglycinamide (R04325, EC 2.1.2.2). Catalysed by phosphoribosylglycinamide formyltransferase 1: BFX80_05880.
4) 5'-Phosphoribosyl-N-formylglycinamide <=> 2-(Formamido)-N1-(5'-phosphoribosyl)acetamidine. ATP + 5'-Phosphoribosyl-N-formylglycinamide + L-Glutamine + H2O <=> ADP + Orthophosphate + 2-(Formamido)-N1-(5'-phosphoribosyl)acetamidine + L-Glutamate (R04463, EC 6.3.5.3). Catalysed by phosphoribosylformylglycinamidine synthase: BFX80_02345.
5) 2-(Formamido)-N1-(5'-phosphoribosyl)acetamidine <=> Aminoimidazole ribotide. ATP + 2-(Formamido)-N1-(5'-phosphoribosyl)acetamidine <=> ADP + Orthophosphate + Aminoimidazole ribotide (R04208, EC 6.3.3.1). Catalysed by phosphoribosylformylglycinamidine cyclo-ligase: BFX80_05885.
6) Aminoimidazole ribotide <=> 5-Carboxyamino-1-(5-phospho-D-ribosyl)imidazole. ATP + Aminoimidazole ribotide + HCO3- <=> ADP + Orthophosphate + 5-Carboxyamino-1-(5-phospho-D-ribosyl)imidazole (R07404, EC 6.3.4.18). Catalysed by 5-(carboxyamino)imidazole ribonucleotide synthase: BFX80_15760.
7) 5-Carboxyamino-1-(5-phospho-D-ribosyl)imidazole <=> 1-(5-Phospho-D-ribosyl)-5-amino-4-imidazolecarboxylate (R07405, EC 5.4.99.18). Catalysed by 5-(carboxyamino)imidazole ribonucleotide mutase: BFX80_15755.
8) 1-(5-Phospho-D-ribosyl)-5-amino-4-imidazolecarboxylate <=> 1-(5'-Phosphoribosyl)-5-amino-4-(N-succinocarboxamide)-imidazole. ATP + 1-(5-Phospho-D-ribosyl)-5-amino-4-imidazolecarboxylate + L-Aspartate <=> ADP + Orthophosphate + 1-(5'-Phosphoribosyl)-5-amino-4-(N-succinocarboxamide)-imidazole (R04591, EC 6.3.2.6). Catalysed by phosphoribosylaminoimidazole-succinocarboxamide synthase: BFX80_02440.
9) 1-(5'-Phosphoribosyl)-5-amino-4-(N-succinocarboxamide)-imidazole <=> 1-(5'-Phosphoribosyl)-5-amino-4-imidazolecarboxamide. 1-(5'-Phosphoribosyl)-5-amino-4-(N-succinocarboxamide)-imidazole <=> Fumarate + 1-(5'-Phosphoribosyl)-5-amino-4-imidazolecarboxamide (R04559, EC 4.3.2.2). Catalysed by adenylosuccinate lyase: BFX80_03580.
10) 1-(5'-Phosphoribosyl)-5-amino-4-imidazolecarboxamide <=> 1-(5'-Phosphoribosyl)-5-formamido-4-imidazolecarboxamide. 10-Formyltetrahydrofolate + 1-(5'-Phosphoribosyl)-5-amino-4-imidazolecarboxamide <=> Tetrahydrofolate + 1-(5'-Phosphoribosyl)-5-formamido-4-imidazolecarboxamide (R04560, EC 2.1.2.3). Catalysed by phosphoribosylaminoimidazolecarboxamide formyltransferase / IMP cyclohydrolase: BFX80_13125.
11) 1-(5'-Phosphoribosyl)-5-formamido-4-imidazolecarboxamide <=> IMP. IMP + H2O <=> 1-(5'-Phosphoribosyl)-5-formamido-4-imidazolecarboxamide (R01127, EC 3.5.4.10). Catalysed by phosphoribosylaminoimidazolecarboxamide formyltransferase / IMP cyclohydrolase: BFX80_13125.

## Glycolysis (Embden-Meyerhof pathway), glucose => pyruvate (module M00001, complete in this genome)
1) alpha-D-Glucose <=> alpha-D-Glucose 6-phosphate. ATP + alpha-D-Glucose <=> ADP + alpha-D-Glucose 6-phosphate (R01786, EC 2.7.1.2). Catalysed by glucokinase: BFX80_04005.
2) alpha-D-Glucose 6-phosphate <=> D-Fructose 6-phosphate. Reaction R13199 (BFX80_03995, BFX80_05730), as in step 9 of module M00004.
3) D-Fructose 6-phosphate <=> D-Fructose 1,6-bisphosphate. ATP + D-Fructose 6-phosphate <=> ADP + D-Fructose 1,6-bisphosphate (R00756, EC 2.7.1.11). Catalysed by ATP-dependent phosphofructokinase / diphosphate-dependent phosphofructokinase: BFX80_13070.
4) D-Fructose 1,6-bisphosphate <=> Glycerone phosphate + D-Glyceraldehyde 3-phosphate (R01068, EC 4.1.2.13). Catalysed by fructose-bisphosphate aldolase, class II: BFX80_00365.
5) Glycerone phosphate <=> D-Glyceraldehyde 3-phosphate. D-Glyceraldehyde 3-phosphate <=> Glycerone phosphate (R01015, EC 5.3.1.1). Catalysed by triosephosphate isomerase (TIM): BFX80_16465.
6) D-Glyceraldehyde 3-phosphate <=> 3-Phospho-D-glyceroyl phosphate. D-Glyceraldehyde 3-phosphate + Orthophosphate + NAD+ <=> 3-Phospho-D-glyceroyl phosphate + NADH + H+ (R01061, EC 1.2.1.12). Catalysed by glyceraldehyde 3-phosphate dehydrogenase (phosphorylating): BFX80_04015, BFX80_12870.
7) 3-Phospho-D-glyceroyl phosphate <=> 3-Phospho-D-glycerate. ATP + 3-Phospho-D-glycerate <=> ADP + 3-Phospho-D-glyceroyl phosphate (R01512, EC 2.7.2.3). Catalysed by phosphoglycerate kinase: BFX80_00370.
8) 3-Phospho-D-glycerate <=> 2-Phospho-D-glycerate. 2-Phospho-D-glycerate <=> 3-Phospho-D-glycerate (R01518, EC 5.4.2.12). Catalysed by 2,3-bisphosphoglycerate-independent phosphoglycerate mutase: BFX80_17010.
9) 2-Phospho-D-glycerate <=> Phosphoenolpyruvate. 2-Phospho-D-glycerate <=> Phosphoenolpyruvate + H2O (R00658, EC 4.2.1.11). Catalysed by enolase 1/2/3: BFX80_01910.
10) Phosphoenolpyruvate <=> Pyruvate. ATP + Pyruvate <=> ADP + Phosphoenolpyruvate (R00200, EC 2.7.1.40). Catalysed by pyruvate kinase: BFX80_12930.

## Lysine biosynthesis, succinyl-DAP pathway, aspartate => lysine (module M00016, complete in this genome)
1) L-Aspartate <=> 4-Phospho-L-aspartate. ATP + L-Aspartate <=> ADP + 4-Phospho-L-aspartate (R00480, EC 2.7.2.4). Catalysed by aspartate kinase: BFX80_01950.
2) 4-Phospho-L-aspartate <=> L-Aspartate 4-semialdehyde. L-Aspartate 4-semialdehyde + Orthophosphate + NADP+ <=> 4-Phospho-L-aspartate + NADPH + H+ (R02291, EC 1.2.1.11). Catalysed by aspartate-semialdehyde dehydrogenase: BFX80_12085.
3) L-Aspartate 4-semialdehyde <=> (2S,4S)-4-Hydroxy-2,3,4,5-tetrahydrodipicolinate. L-Aspartate 4-semialdehyde + Pyruvate <=> (2S,4S)-4-Hydroxy-2,3,4,5-tetrahydrodipicolinate + H2O (R10147, EC 4.3.3.7). Catalysed by 4-hydroxy-tetrahydrodipicolinate synthase: BFX80_02425.
4) (2S,4S)-4-Hydroxy-2,3,4,5-tetrahydrodipicolinate <=> 2,3,4,5-Tetrahydrodipicolinate. 2,3,4,5-Tetrahydrodipicolinate + NAD+ + H2O <=> (2S,4S)-4-Hydroxy-2,3,4,5-tetrahydrodipicolinate + NADH + H+ (R04198, EC 1.17.1.8). Catalysed by 4-hydroxy-tetrahydrodipicolinate reductase: BFX80_16515. Alternatively: 2,3,4,5-Tetrahydrodipicolinate + NADP+ + H2O <=> (2S,4S)-4-Hydroxy-2,3,4,5-tetrahydrodipicolinate + NADPH + H+ (R04199, EC 1.17.1.8). Catalysed by 4-hydroxy-tetrahydrodipicolinate reductase: BFX80_16515.
5) 2,3,4,5-Tetrahydrodipicolinate <=> N-Succinyl-2-L-amino-6-oxoheptanedioate. Succinyl-CoA + 2,3,4,5-Tetrahydrodipicolinate + H2O <=> CoA + N-Succinyl-2-L-amino-6-oxoheptanedioate (R04365, EC 2.3.1.117). Catalysed by 2,3,4,5-tetrahydropyridine-2,6-dicarboxylate N-succinyltransferase: BFX80_01590.
6) N-Succinyl-2-L-amino-6-oxoheptanedioate <=> N-Succinyl-LL-2,6-diaminoheptanedioate. N-Succinyl-LL-2,6-diaminoheptanedioate + 2-Oxoglutarate <=> N-Succinyl-2-L-amino-6-oxoheptanedioate + L-Glutamate (R04475, EC 2.6.1.17). Catalysed by N-succinyldiaminopimelate aminotransferase: BFX80_01600.
7) N-Succinyl-LL-2,6-diaminoheptanedioate <=> LL-2,6-Diaminoheptanedioate. N-Succinyl-LL-2,6-diaminoheptanedioate + H2O <=> Succinate + LL-2,6-Diaminoheptanedioate (R02734, EC 3.5.1.18). Catalysed by succinyl-diaminopimelate desuccinylase: BFX80_01585.
8) LL-2,6-Diaminoheptanedioate <=> meso-2,6-Diaminoheptanedioate (R02735, EC 5.1.1.7). Catalysed by diaminopimelate epimerase: BFX80_16640.
9) meso-2,6-Diaminoheptanedioate <=> L-Lysine. meso-2,6-Diaminoheptanedioate <=> L-Lysine + CO2 (R00451, EC 4.1.1.20). Catalysed by diaminopimelate decarboxylase: BFX80_16635.

## Heme biosynthesis, plants and bacteria, glutamate => heme (module M00121, complete in this genome)
1) L-Glutamate <=> L-Glutamyl-tRNA(Glu). tRNA(Glu) + L-Glutamate + ATP <=> L-Glutamyl-tRNA(Glu) + Diphosphate + AMP (R05578, EC 6.1.1.17). Catalysed by glutamyl-tRNA synthetase: BFX80_14625.
2) L-Glutamyl-tRNA(Glu) <=> (S)-4-Amino-5-oxopentanoate. L-Glutamyl-tRNA(Glu) + NADPH + H+ <=> (S)-4-Amino-5-oxopentanoate + tRNA(Glu) + NADP+ (R04109, EC 1.2.1.70). Catalysed by glutamyl-tRNA reductase: BFX80_13870.
3) (S)-4-Amino-5-oxopentanoate <=> 5-Aminolevulinate. 5-Aminolevulinate <=> (S)-4-Amino-5-oxopentanoate (R02272, EC 5.4.3.8). Catalysed by glutamate-1-semialdehyde 2,1-aminomutase: BFX80_17280.
4) 5-Aminolevulinate <=> Porphobilinogen. 2 5-Aminolevulinate <=> Porphobilinogen + 2 H2O (R00036, EC 4.2.1.24). Catalysed by porphobilinogen synthase: BFX80_01760.
5) Porphobilinogen <=> Hydroxymethylbilane. 4 Porphobilinogen + H2O <=> Hydroxymethylbilane + 4 Ammonia (R00084, EC 2.5.1.61). Catalysed by hydroxymethylbilane synthase: BFX80_16620.
6) Hydroxymethylbilane <=> Uroporphyrinogen III. Hydroxymethylbilane <=> Uroporphyrinogen III + H2O (R03165, EC 4.2.1.75). Catalysed by uroporphyrinogen-III synthase: BFX80_16615.
7) Uroporphyrinogen III <=> Coproporphyrinogen III. Uroporphyrinogen III <=> Coproporphyrinogen III + 4 CO2 (R03197, EC 4.1.1.37). Catalysed by uroporphyrinogen decarboxylase: BFX80_16910.
8) Coproporphyrinogen III <=> Protoporphyrinogen IX. Coproporphyrinogen III + Oxygen <=> Protoporphyrinogen IX + 2 CO2 + 2 H2O (R03220, EC 1.3.3.3). Catalysed by coproporphyrinogen III oxidase: BFX80_02665.
9) Protoporphyrinogen IX <=> Protoporphyrin. Protoporphyrinogen IX + 3 Acceptor <=> Protoporphyrin + 3 Reduced acceptor (R12605, EC 1.3.99.-). Catalysed by protoporphyrinogen IX oxidase: BFX80_17290.
10) Protoporphyrin <=> Heme. Protoporphyrin + Fe2+ <=> Heme + 2 H+ (R00310, EC 4.98.1.1). Catalysed by protoporphyrin/coproporphyrin ferrochelatase: BFX80_15535.

## Pimeloyl-ACP biosynthesis, BioC-BioH pathway, malonyl-ACP => pimeloyl-ACP (module M00572, complete in this genome)
1) Malonyl-[acyl-carrier protein] <=> Malonyl-[acp] methyl ester. S-Adenosyl-L-methionine + Malonyl-[acyl-carrier protein] <=> S-Adenosyl-L-homocysteine + Malonyl-[acp] methyl ester (R09543, EC 2.1.1.197). Catalysed by malonyl-CoA O-methyltransferase: BFX80_13190.
2) Malonyl-[acp] methyl ester <=> 3-Ketoglutaryl-[acp] methyl ester. Malonyl-[acp] methyl ester + Malonyl-[acyl-carrier protein] <=> 3-Ketoglutaryl-[acp] methyl ester + CO2 + Acyl-carrier protein (R10115, EC 2.3.1.179, 2.3.1.41). Catalysed by 3-oxoacyl-[acyl-carrier-protein] synthase I: BFX80_00760, BFX80_03725; 3-oxoacyl-[acyl-carrier-protein] synthase II: BFX80_03710, BFX80_12680.
3) 3-Ketoglutaryl-[acp] methyl ester <=> 3-Hydroxyglutaryl-[acp] methyl ester. 3-Ketoglutaryl-[acp] methyl ester + NADPH + H+ <=> 3-Hydroxyglutaryl-[acp] methyl ester + NADP+ (R10116, EC 1.1.1.100). Catalysed by 3-oxoacyl-[acyl-carrier protein] reductase: BFX80_03715, fabG, BFX80_06885, BFX80_07155, BFX80_10670, BFX80_10675, BFX80_12950.
4) 3-Hydroxyglutaryl-[acp] methyl ester <=> Enoylglutaryl-[acp] methyl ester. 3-Hydroxyglutaryl-[acp] methyl ester <=> Enoylglutaryl-[acp] methyl ester + H2O (R10117, EC 4.2.1.59). Catalysed by 3-hydroxyacyl-[acyl-carrier-protein] dehydratase: BFX80_01670.
5) Enoylglutaryl-[acp] methyl ester <=> Glutaryl-[acp] methyl ester. Enoylglutaryl-[acp] methyl ester + NADPH + H+ <=> Glutaryl-[acp] methyl ester + NADP+ (R10118, EC 1.3.1.10). Catalysed by enoyl-[acyl-carrier protein] reductase I: BFX80_07625.
6) Glutaryl-[acp] methyl ester <=> 3-Ketopimeloyl-[acp] methyl ester. Glutaryl-[acp] methyl ester + Malonyl-[acyl-carrier protein] <=> 3-Ketopimeloyl-[acp] methyl ester + CO2 + Acyl-carrier protein (R10119, EC 2.3.1.179, 2.3.1.41). Catalysed by 3-oxoacyl-[acyl-carrier-protein] synthase I: BFX80_00760, BFX80_03725; 3-oxoacyl-[acyl-carrier-protein] synthase II: BFX80_03710, BFX80_12680.
7) 3-Ketopimeloyl-[acp] methyl ester <=> 3-Hydroxypimeloyl-[acp] methyl ester. 3-Ketopimeloyl-[acp] methyl ester + NADPH + H+ <=> 3-Hydroxypimeloyl-[acp] methyl ester + NADP+ (R10120, EC 1.1.1.100). Catalysed by 3-oxoacyl-[acyl-carrier protein] reductase: BFX80_03715, fabG, BFX80_06885, BFX80_07155, BFX80_10670, BFX80_10675, BFX80_12950.
8) 3-Hydroxypimeloyl-[acp] methyl ester <=> Enoylpimeloyl-[acp] methyl ester. 3-Hydroxypimeloyl-[acp] methyl ester <=> Enoylpimeloyl-[acp] methyl ester + H2O (R10121, EC 4.2.1.59). Catalysed by 3-hydroxyacyl-[acyl-carrier-protein] dehydratase: BFX80_01670.
9) Enoylpimeloyl-[acp] methyl ester <=> Pimeloyl-[acyl-carrier protein] methyl ester. Enoylpimeloyl-[acp] methyl ester + NADPH + H+ <=> Pimeloyl-[acyl-carrier protein] methyl ester + NADP+ (R10122, EC 1.3.1.10). Catalysed by enoyl-[acyl-carrier protein] reductase I: BFX80_07625.
10) Pimeloyl-[acyl-carrier protein] methyl ester <=> Pimeloyl-[acyl-carrier protein]. Pimeloyl-[acyl-carrier protein] methyl ester + H2O <=> Pimeloyl-[acyl-carrier protein] + Methanol (R09725, EC 3.1.1.85). Catalysed by pimeloyl-[acyl-carrier protein] methyl ester esterase: BFX80_13185.

## Riboflavin biosynthesis, plants and bacteria, GTP => riboflavin/FMN/FAD (module M00125, complete in this genome)
1) GTP <=> 2,5-Diamino-6-(5-phospho-D-ribosylamino)pyrimidin-4(3H)-one. GTP + 4 H2O <=> Formate + 2,5-Diamino-6-(5-phospho-D-ribosylamino)pyrimidin-4(3H)-one + 2 Orthophosphate (R00425, EC 3.5.4.25). Catalysed by GTP cyclohydrolase II: BFX80_16915; 3,4-dihydroxy 2-butanone 4-phosphate synthase / GTP cyclohydrolase II: BFX80_04320.
2) 2,5-Diamino-6-(5-phospho-D-ribosylamino)pyrimidin-4(3H)-one <=> 5-Amino-6-(5'-phosphoribosylamino)uracil. 2,5-Diamino-6-(5-phospho-D-ribosylamino)pyrimidin-4(3H)-one + H2O <=> 5-Amino-6-(5'-phosphoribosylamino)uracil + Ammonia (R03459, EC 3.5.4.26). Catalysed by diaminohydroxyphosphoribosylaminopyrimidine deaminase / 5-amino-6-(5-phosphoribosylamino)uracil reductase: BFX80_04315.
3) 5-Amino-6-(5'-phosphoribosylamino)uracil <=> 5-Amino-6-(5'-phospho-D-ribitylamino)uracil. 5-Amino-6-(5'-phospho-D-ribitylamino)uracil + NADP+ <=> 5-Amino-6-(5'-phosphoribosylamino)uracil + NADPH + H+ (R03458, EC 1.1.1.193). Catalysed by diaminohydroxyphosphoribosylaminopyrimidine deaminase / 5-amino-6-(5-phosphoribosylamino)uracil reductase: BFX80_04315.
4) 5-Amino-6-(5'-phospho-D-ribitylamino)uracil <=> 5-Amino-6-(1-D-ribitylamino)uracil. 5-Amino-6-(5'-phospho-D-ribitylamino)uracil + H2O <=> 5-Amino-6-(1-D-ribitylamino)uracil + Orthophosphate (R07280, EC 3.1.3.104). Catalysed by FMN hydrolase / 5-amino-6-(5-phospho-D-ribitylamino)uracil phosphatase: BFX80_16655.
5) New starting compound: D-Ribulose 5-phosphate <=> L-3,4-Dihydroxybutan-2-one 4-phosphate. D-Ribulose 5-phosphate <=> L-3,4-Dihydroxybutan-2-one 4-phosphate + Formate (R07281, EC 4.1.99.12). Catalysed by 3,4-dihydroxy 2-butanone 4-phosphate synthase / GTP cyclohydrolase II: BFX80_04320.
6) 5-Amino-6-(1-D-ribitylamino)uracil + L-3,4-Dihydroxybutan-2-one 4-phosphate <=> 6,7-Dimethyl-8-(D-ribityl)lumazine. 5-Amino-6-(1-D-ribitylamino)uracil + L-3,4-Dihydroxybutan-2-one 4-phosphate <=> 6,7-Dimethyl-8-(D-ribityl)lumazine + 2 H2O + Orthophosphate (R04457, EC 2.5.1.78). Catalysed by 6,7-dimethyl-8-ribityllumazine synthase: BFX80_04325.
7) 6,7-Dimethyl-8-(D-ribityl)lumazine <=> Riboflavin. 2 6,7-Dimethyl-8-(D-ribityl)lumazine <=> Riboflavin + 5-Amino-6-(1-D-ribitylamino)uracil (R00066, EC 2.5.1.9). Catalysed by riboflavin synthase: BFX80_05290.
8) Riboflavin <=> FMN. ATP + Riboflavin <=> ADP + FMN (R00549, EC 2.7.1.26). Catalysed by riboflavin kinase / FMN adenylyltransferase: BFX80_00895.
9) FMN <=> FAD. ATP + FMN <=> Diphosphate + FAD (R00161, EC 2.7.7.2). Catalysed by riboflavin kinase / FMN adenylyltransferase: BFX80_00895.

## Histidine biosynthesis, PRPP => histidine (module M00026, complete in this genome)
1) 5-Phospho-alpha-D-ribose 1-diphosphate <=> 1-(5-Phospho-D-ribosyl)-ATP. 1-(5-Phospho-D-ribosyl)-ATP + Diphosphate <=> ATP + 5-Phospho-alpha-D-ribose 1-diphosphate (R01071, EC 2.4.2.17). Catalysed by ATP phosphoribosyltransferase: BFX80_13635; ATP phosphoribosyltransferase regulatory subunit: BFX80_11855.
2) 1-(5-Phospho-D-ribosyl)-ATP <=> Phosphoribosyl-AMP. 1-(5-Phospho-D-ribosyl)-ATP + H2O <=> Phosphoribosyl-AMP + Diphosphate (R04035, EC 3.6.1.31). Catalysed by phosphoribosyl-ATP pyrophosphohydrolase: BFX80_01785.
3) Phosphoribosyl-AMP <=> 5-(5-Phospho-D-ribosylaminoformimino)-1-(5-phosphoribosyl)-imidazole-4-carboxamide. Phosphoribosyl-AMP + H2O <=> 5-(5-Phospho-D-ribosylaminoformimino)-1-(5-phosphoribosyl)-imidazole-4-carboxamide (R04037, EC 3.5.4.19). Catalysed by phosphoribosyl-AMP cyclohydrolase: BFX80_08990.
4) 5-(5-Phospho-D-ribosylaminoformimino)-1-(5-phosphoribosyl)-imidazole-4-carboxamide <=> N-(5'-Phospho-D-1'-ribulosylformimino)-5-amino-1-(5''-phospho-D-ribosyl)-4-imidazolecarboxamide (R04640, EC 5.3.1.16). Catalysed by phosphoribosylformimino-5-aminoimidazole carboxamide ribotide isomerase: BFX80_16215.
5) N-(5'-Phospho-D-1'-ribulosylformimino)-5-amino-1-(5''-phospho-D-ribosyl)-4-imidazolecarboxamide <=> D-erythro-1-(Imidazol-4-yl)glycerol 3-phosphate. N-(5'-Phospho-D-1'-ribulosylformimino)-5-amino-1-(5''-phospho-D-ribosyl)-4-imidazolecarboxamide + L-Glutamine <=> D-erythro-1-(Imidazol-4-yl)glycerol 3-phosphate + 1-(5'-Phosphoribosyl)-5-amino-4-imidazolecarboxamide + L-Glutamate (R04558, EC 4.3.2.10). Catalysed by imidazole glycerol-phosphate synthase subunit HisF: BFX80_16220; imidazole glycerol-phosphate synthase subunit HisH: BFX80_16210.
6) D-erythro-1-(Imidazol-4-yl)glycerol 3-phosphate <=> 3-(Imidazol-4-yl)-2-oxopropyl phosphate. D-erythro-1-(Imidazol-4-yl)glycerol 3-phosphate <=> 3-(Imidazol-4-yl)-2-oxopropyl phosphate + H2O (R03457, EC 4.2.1.19). Catalysed by imidazoleglycerol-phosphate dehydratase: BFX80_16205.
7) 3-(Imidazol-4-yl)-2-oxopropyl phosphate <=> L-Histidinol phosphate. L-Histidinol phosphate + 2-Oxoglutarate <=> 3-(Imidazol-4-yl)-2-oxopropyl phosphate + L-Glutamate (R03243, EC 2.6.1.9). Catalysed by histidinol-phosphate aminotransferase: BFX80_07610, BFX80_16275, BFX80_16820.
8) L-Histidinol phosphate <=> L-Histidinol. Reaction R03013. No gene is listed for this step.
9) L-Histidinol <=> L-Histidinal. L-Histidinol + NAD+ <=> L-Histidinal + NADH + H+ (R03012, EC 1.1.1.23). Catalysed by histidinol dehydrogenase: BFX80_13630.
10) L-Histidinal <=> L-Histidine. L-Histidinal + H2O + NAD+ <=> L-Histidine + NADH + H+ (R01163, EC 1.1.1.23). Catalysed by histidinol dehydrogenase: BFX80_13630.

## Ubiquinone biosynthesis, prokaryotes, chorismate (+ polyprenyl-PP) => ubiquinol (module M00117, complete in this genome)
1) Chorismate <=> 4-Hydroxybenzoate. 4-Hydroxybenzoate + Pyruvate <=> Chorismate (R01302, EC 4.1.3.40). Catalysed by chorismate lyase: BFX80_00150.
2) 4-Hydroxybenzoate + all-trans-Polyprenyl diphosphate <=> 4-Hydroxy-3-polyprenylbenzoate. all-trans-Polyprenyl diphosphate + 4-Hydroxybenzoate <=> 4-Hydroxy-3-polyprenylbenzoate + Diphosphate (R05000, EC 2.5.1.39). Catalysed by 4-hydroxybenzoate polyprenyltransferase: BFX80_00145.
3) 4-Hydroxy-3-polyprenylbenzoate <=> 2-Polyprenylphenol. 2-Polyprenylphenol + CO2 <=> 4-Hydroxy-3-polyprenylbenzoate (R04985, EC 4.1.1.98). Catalysed by 4-hydroxy-3-polyprenylbenzoate decarboxylase: BFX80_01720; flavin prenyltransferase: BFX80_13060.
4) 2-Polyprenylphenol <=> 2-Polyprenyl-6-hydroxyphenol. 2-Polyprenylphenol + NADPH + H+ + Oxygen <=> 2-Polyprenyl-6-hydroxyphenol + NADP+ + H2O (R08768, EC 1.14.13.240). Catalysed by 2-polyprenylphenol 6-hydroxylase: BFX80_17025.
5) 2-Polyprenyl-6-hydroxyphenol <=> 2-Polyprenyl-6-methoxyphenol. 2-Polyprenyl-6-hydroxyphenol + S-Adenosyl-L-methionine <=> 2-Polyprenyl-6-methoxyphenol + S-Adenosyl-L-homocysteine (R08769, EC 2.1.1.222). Catalysed by 2-polyprenyl-6-hydroxyphenyl methylase / 3-demethylubiquinone-9 3-methyltransferase: BFX80_09150.
6) 2-Polyprenyl-6-methoxyphenol <=> 2-Methoxy-6-all-trans-polyprenyl-1,4-benzoquinol. 2-Polyprenyl-6-methoxyphenol + Oxygen <=> 2-Methoxy-6-all-trans-polyprenyl-1,4-benzoquinol + H2O (R12658, EC 1.14.13.-). Catalysed by 2-octaprenyl-6-methoxyphenol hydroxylase: BFX80_17030.
7) 2-Methoxy-6-all-trans-polyprenyl-1,4-benzoquinol <=> 5-Methoxy-2-methyl-3-(all-trans-polyprenyl)benzene-1,4-diol. S-Adenosyl-L-methionine + 2-Methoxy-6-all-trans-polyprenyl-1,4-benzoquinol <=> S-Adenosyl-L-homocysteine + 5-Methoxy-2-methyl-3-(all-trans-polyprenyl)benzene-1,4-diol (R09737, EC 2.1.1.201). Catalysed by demethylmenaquinone methyltransferase / 2-methoxy-6-polyprenyl-1,4-benzoquinol methylase: BFX80_01800.
8) 5-Methoxy-2-methyl-3-(all-trans-polyprenyl)benzene-1,4-diol <=> 3-Demethylubiquinol. 5-Methoxy-2-methyl-3-(all-trans-polyprenyl)benzene-1,4-diol + Reduced acceptor + Oxygen <=> 3-Demethylubiquinol + Acceptor + H2O (R12067, EC 1.14.99.60). Catalysed by 3-demethoxyubiquinol 3-hydroxylase: BFX80_15460.
9) 3-Demethylubiquinol <=> Ubiquinol. S-Adenosyl-L-methionine + 3-Demethylubiquinol <=> S-Adenosyl-L-homocysteine + Ubiquinol (R12657, EC 2.1.1.64). Catalysed by 2-polyprenyl-6-hydroxyphenyl methylase / 3-demethylubiquinone-9 3-methyltransferase: BFX80_09150.

## Methylcitrate cycle (module M00982, complete in this genome)
1) Oxaloacetate + Propanoyl-CoA <=> 2-Methylcitrate. 2-Methylcitrate + CoA <=> Propanoyl-CoA + Oxaloacetate + H2O (R00931, EC 2.3.3.5). Catalysed by 2-methylcitrate synthase: BFX80_14300.
2) 2-Methylcitrate <=> 2-Methyl-trans-aconitate. 2-Methylcitrate <=> 2-Methyl-trans-aconitate + H2O (R11263, EC 4.2.1.117). Catalysed by 2-methylcitrate dehydratase (2-methyl-trans-aconitate forming): BFX80_14295.
3) 2-Methyl-trans-aconitate <=> (Z)-But-2-ene-1,2,3-tricarboxylate (R11264, EC 5.3.3.-). Catalysed by 2-methylaconitate isomerase: BFX80_14290.
- Alternative to steps 2-3: 2-Methylcitrate <=> (Z)-But-2-ene-1,2,3-tricarboxylate. 2-Methylcitrate <=> (Z)-But-2-ene-1,2,3-tricarboxylate + H2O (R04424, EC 4.2.1.79). Catalysed by 2-methylcitrate dehydratase: BFX80_14285.
4) (Z)-But-2-ene-1,2,3-tricarboxylate <=> (2S,3R)-3-Hydroxybutane-1,2,3-tricarboxylate. (2S,3R)-3-Hydroxybutane-1,2,3-tricarboxylate <=> (Z)-But-2-ene-1,2,3-tricarboxylate + H2O (R04425, EC 4.2.1.99). Catalysed by aconitate hydratase 2 / 2-methylisocitrate dehydratase: BFX80_04820.
5) (2S,3R)-3-Hydroxybutane-1,2,3-tricarboxylate <=> Succinate. (2S,3R)-3-Hydroxybutane-1,2,3-tricarboxylate <=> Pyruvate + Succinate (R00409, EC 4.1.3.30). Catalysed by isocitrate/methylisocitrate lyase: BFX80_03560; methylisocitrate lyase: BFX80_14305.
6) Succinate <=> Fumarate. Reaction R02164 (BFX80_14590, BFX80_14585, BFX80_14600, BFX80_14595), as in step 8 of module M00009.
7) Fumarate <=> (S)-Malate. Reaction R01082 (BFX80_08035, aspA), as in step 9 of module M00009.
8) (S)-Malate <=> Oxaloacetate. Reaction R00361 (BFX80_03910), as in step 10 of module M00009.

## Deoxyribonucleotide biosynthesis, ADP/GDP/CDP/UDP => dATP/dGTP/dCTP/dUTP (module M00053, complete in this genome)
1) ADP <=> dADP. dADP + Thioredoxin disulfide + H2O <=> Thioredoxin + ADP (R02017, EC 1.17.4.1). Catalysed by ribonucleoside-diphosphate reductase alpha chain: BFX80_15405; ribonucleoside-diphosphate reductase beta chain: BFX80_15410.
2) dADP <=> dATP. ATP + dADP <=> ADP + dATP (R01137, EC 2.7.4.6). Catalysed by nucleoside-diphosphate kinase: BFX80_02745.
3) New starting compound: GDP <=> dGDP. dGDP + Thioredoxin disulfide + H2O <=> GDP + Thioredoxin (R02019, EC 1.17.4.1). Catalysed by ribonucleoside-diphosphate reductase alpha chain: BFX80_15405; ribonucleoside-diphosphate reductase beta chain: BFX80_15410.
4) dGDP <=> dGTP. ATP + dGDP <=> ADP + dGTP (R01857, EC 2.7.4.6). Catalysed by nucleoside-diphosphate kinase: BFX80_02745.
5) New starting compound: CDP <=> dCDP. dCDP + Thioredoxin disulfide + H2O <=> Thioredoxin + CDP (R02024, EC 1.17.4.1). Catalysed by ribonucleoside-diphosphate reductase alpha chain: BFX80_15405; ribonucleoside-diphosphate reductase beta chain: BFX80_15410.
6) dCDP <=> dCTP. ATP + dCDP <=> ADP + dCTP (R02326, EC 2.7.4.6). Catalysed by nucleoside-diphosphate kinase: BFX80_02745.
7) New starting compound: UDP <=> dUDP. dUDP + Thioredoxin disulfide + H2O <=> Thioredoxin + UDP (R02018, EC 1.17.4.1). Catalysed by ribonucleoside-diphosphate reductase alpha chain: BFX80_15405; ribonucleoside-diphosphate reductase beta chain: BFX80_15410.
8) dUDP <=> dUTP. ATP + dUDP <=> ADP + dUTP (R02331, EC 2.7.4.6). Catalysed by nucleoside-diphosphate kinase: BFX80_02745.

## Shikimate pathway, phosphoenolpyruvate + erythrose-4P => chorismate (module M00022, complete in this genome)
1) Phosphoenolpyruvate + D-Erythrose 4-phosphate <=> 2-Dehydro-3-deoxy-D-arabino-heptonate 7-phosphate. Phosphoenolpyruvate + D-Erythrose 4-phosphate + H2O <=> 2-Dehydro-3-deoxy-D-arabino-heptonate 7-phosphate + Orthophosphate (R01826, EC 2.5.1.54). Catalysed by 3-deoxy-7-phosphoheptulonate synthase: BFX80_01745, BFX80_12560.
2) 2-Dehydro-3-deoxy-D-arabino-heptonate 7-phosphate <=> 3-Dehydroquinate. 2-Dehydro-3-deoxy-D-arabino-heptonate 7-phosphate <=> 3-Dehydroquinate + Orthophosphate (R03083, EC 4.2.3.4). Catalysed by 3-dehydroquinate synthase: BFX80_01885.
3) 3-Dehydroquinate <=> 3-Dehydroshikimate. 3-Dehydroquinate <=> 3-Dehydroshikimate + H2O (R03084, EC 4.2.1.10). Catalysed by 3-dehydroquinate dehydratase II: BFX80_13095.
4) 3-Dehydroshikimate <=> Shikimate. Shikimate + NADP+ <=> 3-Dehydroshikimate + NADPH + H+ (R02413, EC 1.1.1.25). Catalysed by shikimate dehydrogenase: BFX80_02670.
5) Shikimate <=> Shikimate 3-phosphate. ATP + Shikimate <=> ADP + Shikimate 3-phosphate (R02412, EC 2.7.1.71). Catalysed by shikimate kinase: aroK (BFX80_01880).
6) Shikimate 3-phosphate <=> 5-O-(1-Carboxyvinyl)-3-phosphoshikimate. Phosphoenolpyruvate + Shikimate 3-phosphate <=> Orthophosphate + 5-O-(1-Carboxyvinyl)-3-phosphoshikimate (R03460, EC 2.5.1.19). Catalysed by cyclohexadieny/prephenate dehydrogenase / 3-phosphoshikimate 1-carboxyvinyltransferase: BFX80_03835.
7) 5-O-(1-Carboxyvinyl)-3-phosphoshikimate <=> Chorismate. 5-O-(1-Carboxyvinyl)-3-phosphoshikimate <=> Chorismate + Orthophosphate (R01714, EC 4.2.3.5). Catalysed by chorismate synthase: BFX80_12125.

## Tryptophan biosynthesis, chorismate => tryptophan (module M00023, complete in this genome)
1) Chorismate <=> Anthranilate. Chorismate + Ammonia <=> Anthranilate + Pyruvate + H2O (R00985, EC 4.1.3.27). Catalysed by anthranilate synthase component I: BFX80_14045; anthranilate synthase component II: BFX80_14040. Alternatively: Chorismate + L-Glutamine <=> Anthranilate + Pyruvate + L-Glutamate (R00986, EC 4.1.3.27). Catalysed by anthranilate synthase component I: BFX80_14045; anthranilate synthase component II: BFX80_14040.
2) Anthranilate <=> N-(5-Phospho-D-ribosyl)anthranilate. N-(5-Phospho-D-ribosyl)anthranilate + Diphosphate <=> Anthranilate + 5-Phospho-alpha-D-ribose 1-diphosphate (R01073, EC 2.4.2.18). Catalysed by anthranilate phosphoribosyltransferase: BFX80_14035.
3) N-(5-Phospho-D-ribosyl)anthranilate <=> 1-(2-Carboxyphenylamino)-1-deoxy-D-ribulose 5-phosphate (R03509, EC 5.3.1.24). Catalysed by phosphoribosylanthranilate isomerase: BFX80_12070.
4) 1-(2-Carboxyphenylamino)-1-deoxy-D-ribulose 5-phosphate <=> Indoleglycerol phosphate. 1-(2-Carboxyphenylamino)-1-deoxy-D-ribulose 5-phosphate <=> Indoleglycerol phosphate + CO2 + H2O (R03508, EC 4.1.1.48). Catalysed by indole-3-glycerol phosphate synthase: trpC (BFX80_14030).
5) Indoleglycerol phosphate <=> L-Tryptophan. L-Serine + Indoleglycerol phosphate <=> L-Tryptophan + D-Glyceraldehyde 3-phosphate + H2O (R02722, EC 4.2.1.20). Catalysed by tryptophan synthase alpha chain: BFX80_05430; tryptophan synthase beta chain: BFX80_05425.

## Pyrimidine degradation, uracil => beta-alanine, thymine => 3-aminoisobutanoate (module M00046, complete in this genome)
1) Uracil <=> 5,6-Dihydrouracil. 5,6-Dihydrouracil + NAD+ <=> Uracil + NADH + H+ (R00977, EC 1.3.1.1). Catalysed by dihydropyrimidine dehydrogenase (NAD+) subunit PreT: BFX80_15075; dihydropyrimidine dehydrogenase (NAD+) subunit PreA: BFX80_15080.
2) 5,6-Dihydrouracil <=> 3-Ureidopropionate. 5,6-Dihydrouracil + H2O <=> 3-Ureidopropionate (R02269, EC 3.5.2.2). Catalysed by dihydropyrimidinase: BFX80_15070.
3) 3-Ureidopropionate <=> beta-Alanine. 3-Ureidopropionate + H2O <=> beta-Alanine + CO2 + Ammonia (R00905, EC 3.5.1.6). Catalysed by beta-ureidopropionase: BFX80_15065; beta-ureidopropionase / N-carbamoyl-L-amino-acid hydrolase: BFX80_08270, BFX80_10135.
4) New starting compound: Thymine <=> (R)-5,6-Dihydrothymine. (R)-5,6-Dihydrothymine + NAD+ <=> Thymine + NADH + H+ (R11026, EC 1.3.1.1). Catalysed by dihydropyrimidine dehydrogenase (NAD+) subunit PreT: BFX80_15075; dihydropyrimidine dehydrogenase (NAD+) subunit PreA: BFX80_15080.
5) (R)-5,6-Dihydrothymine <=> (R)-3-Ureidoisobutyrate. (R)-5,6-Dihydrothymine + H2O <=> (R)-3-Ureidoisobutyrate (R03055, EC 3.5.2.2). Catalysed by dihydropyrimidinase: BFX80_15070.
6) (R)-3-Ureidoisobutyrate <=> (R)-3-Amino-2-methylpropanoate. (R)-3-Ureidoisobutyrate + H2O <=> (R)-3-Amino-2-methylpropanoate + CO2 + Ammonia (R04666, EC 3.5.1.6). Catalysed by beta-ureidopropionase: BFX80_15065; beta-ureidopropionase / N-carbamoyl-L-amino-acid hydrolase: BFX80_08270, BFX80_10135.

## Threonine biosynthesis, aspartate => homoserine => threonine (module M00018, complete in this genome)
1) L-Aspartate <=> 4-Phospho-L-aspartate. Reaction R00480 (BFX80_01950), as in step 1 of module M00016.
2) 4-Phospho-L-aspartate <=> L-Aspartate 4-semialdehyde. Reaction R02291 (BFX80_12085), as in step 2 of module M00016.
3) L-Aspartate 4-semialdehyde <=> L-Homoserine. L-Homoserine + NAD+ <=> L-Aspartate 4-semialdehyde + NADH + H+ (R01773, EC 1.1.1.3). Catalysed by homoserine dehydrogenase: BFX80_01320. Alternatively: L-Homoserine + NADP+ <=> L-Aspartate 4-semialdehyde + NADPH + H+ (R01775, EC 1.1.1.3). Catalysed by homoserine dehydrogenase: BFX80_01320.
4) L-Homoserine <=> O-Phospho-L-homoserine. ATP + L-Homoserine <=> ADP + O-Phospho-L-homoserine (R01771, EC 2.7.1.39). Catalysed by homoserine kinase type II: BFX80_16120.
5) O-Phospho-L-homoserine <=> L-Threonine. O-Phospho-L-homoserine + H2O <=> L-Threonine + Orthophosphate (R01466, EC 4.2.3.1). Catalysed by threonine synthase: BFX80_01325.

## Pyrimidine deoxyribonucleotide biosynthesis, UDP => dTTP (module M00938, complete in this genome)
1) UDP <=> dUDP. Reaction R02018 (BFX80_15405, BFX80_15410), as in step 7 of module M00053.
2) dUDP <=> dUTP. Reaction R02331 (BFX80_02745), as in step 8 of module M00053.
3) dUTP <=> dUMP. dUTP + H2O <=> dUMP + Diphosphate (R02100, EC 3.6.1.23). Catalysed by dUTP diphosphatase: BFX80_01480.
4) dUMP <=> dTMP. dUMP + 5,10-Methylenetetrahydrofolate <=> Dihydrofolate + dTMP (R02101, EC 2.1.1.45). Catalysed by thymidylate synthase: BFX80_03950.
5) dTMP <=> dTDP. ATP + dTMP <=> ADP + dTDP (R02094, EC 2.7.4.9). Catalysed by dTMP kinase: BFX80_12665.
6) dTDP <=> dTTP. ATP + dTDP <=> ADP + dTTP (R02093, EC 2.7.4.6). Catalysed by nucleoside-diphosphate kinase: BFX80_02745.

## Adenine ribonucleotide degradation, AMP => Urate (module M00958, complete in this genome)
1) AMP <=> IMP. Reaction R00181. No gene is listed for this step.
